Tetrahydrobiopterin metabolism in Escherichia coli KTE108
Subsystem of AGORA2 Escherichia coli KTE108, a genome-scale metabolic model of Escherichia coli KTE108, version 2.01. It holds 3 reactions and 2 genes.

- 6,7-dihydrobiopterin + H+ + NADH -> NAD+ + 5,6,7,8-tetrahydrobiopterin in the cytosol. 6, 7-Dihydropteridine Reductase (EC 1.5.1.34), encoded by A1WU_RS13025.
- GTP + H2O -> 7,8-dihydroneopterin 3-triphosphate(4-) + Formate + H+ in the cytosol. GTP Cyclohydrolase I (EC 3.5.4.16), encoded by 1182704.3.4083_1.peg.
- 6,7-dihydrobiopterin + H+ + NADPH -> NADP+ + 5,6,7,8-tetrahydrobiopterin in the cytosol. NADPH:6, 7-Dihydropteridine Oxidoreductase Ec:1.5.1.34, encoded by A1WU_RS13025.